One subsystem of 28025.291 (emmamglass/ProbioticsAndWomensHealth), a genome-scale metabolic model of Bifidobacterium animalis: 4 reactions and 10 genes.
The model file names no subsystems; reactions are grouped by the subsystem or pathway that their identifiers have in BiGG, VMH, KEGG or MetaCyc, so a group may be only a fragment of its pathway.
Gene identifiers with a prefix, such as vir:X953_15095, appear to be sequence matches in KEGG and can belong to other species.

reaction | equation | compartment | EC | gene rule | PMID
Sulfatide sulfohydrolase | Sulfatide + H2O <-> Sulfate + Cerebroside + H+ | cytosol | 3.1.6.1, 3.1.6.8 | vir:X953_15095 | -
Digalactosylceramide galactohydrolase | Digalactosylceramide + H2O <-> beta D-Galactose + Cerebroside | cytosol | 3.2.1.22 | bla:BLA_0881 or bla:BLA_1524 or bcho:BcFMB_03150 | -
R06099 | LacCer + H2O <-> alpha-D-Galactose + Glucocerebroside | cytosol | 3.2.1.23 | bla:BLA_0256 or lrs:PX52LOC_03356 or bang:BBAG_1474 or bla:BLA_0454 | -
D-Glucosyl-N-acylsphingosine glucohydrolase | H2O + Glucocerebroside <-> Ceramide + ALPHA-D-GLUCOSE | cytosol | 3.2.1.45 | bla:BLA_0043 or bla:BLA_0619 | -

Genes: vir:X953_15095, bla:BLA_0256, lrs:PX52LOC_03356, bang:BBAG_1474, bla:BLA_0454, bla:BLA_0043, bla:BLA_0619, bla:BLA_0881, bla:BLA_1524, bcho:BcFMB_03150

Subsystem: Sphingolipid metabolism